AGORA2 Staphylococcus aureus subsp aureus VRS3a: Pentose phosphate pathway
Organism: Staphylococcus aureus subsp aureus VRS3a
20 reactions and 19 genes.

- ATP + 2-deoxy-D-ribose -> 2-deoxy-D-ribose 5-phosphate(2-) + ADP + H+ in the cytosol. Deoxyribokinase (EC 2.7.1.15), encoded by MQE_RS05690. Rhea 30874; KEGG R02750; MetaNetX MNXR97781.
- 2-deoxy-D-ribose 5-phosphate(2-) <-> Acetaldehyde + Glyceraldehyde 3-phosphate in the cytosol. 2-Deoxy-D-ribose-5-phosphate acetaldehyde-lyase (EC 4.1.2.4), encoded by MQE_RS05010 or MQE_RS14865. MetaNetX MNXR50871.
- Glyceraldehyde 3-phosphate + Sedoheptulose 7-phosphate <-> D-Erythrose 4-phosphate + D-Fructose 6-phosphate in the cytosol. Transaldolase (EC 2.2.1.2), encoded by 1116216.3.1603_41.peg. KEGG R01827; MetaNetX MNXR104715.
- Sedoheptulose 1,7-bisphosphate <-> Dihydroxyacetone phosphate + D-Erythrose 4-phosphate in the cytosol. Sedoheptulose 1,7-bisphosphate D-glyceraldehyde-3-phosphate-lyase (EC 4.1.2.13), encoded by MQE_RS14800 or MQE_RS17375. MetaNetX MNXR2186.
- D-Erythrose 4-phosphate + D-xylulose 5-phosphate(2-) <-> D-Fructose 6-phosphate + Glyceraldehyde 3-phosphate in the cytosol. Transketolase (EC 2.2.1.1), encoded by 1116216.3.1181_42.peg. KEGG R01830; MetaNetX MNXR104869.
- alpha-D-Ribose 5-phosphate + D-xylulose 5-phosphate(2-) <-> Glyceraldehyde 3-phosphate + Sedoheptulose 7-phosphate in the cytosol. Transketolase (EC 2.2.1.1), encoded by 1116216.3.1181_42.peg. MetaNetX MNXR104868.
- ATP + Sedoheptulose 7-phosphate -> ADP + H+ + Sedoheptulose 1,7-bisphosphate in the cytosol. ATPSedoheptulose 7-phosphate 1-phosphotransferase (EC 2.7.1.11), encoded by MQE_RS12700. MetaNetX MNXR4174.
- 2-Deoxy-D-ribose 1-phosphate <-> 2-deoxy-D-ribose 5-phosphate(2-) in the cytosol. 2-Deoxy-D-Ribose 1-Phosphate 1, 5-Phosphomutase Ec:5.4.2.7, encoded by MQE_RS05015. MetaNetX MNXR4396.
- D-Glucose 6-phosphate + NADP+ -> 6-phospho-D-glucono-1,5-lactone + H+ + NADPH in the cytosol. glucose 6-phosphate dehydrogenase, encoded by MQE_RS11745.
- 6-phospho-D-glucono-1,5-lactone + H2O -> 6-Phospho-D-gluconate + H+ in the cytosol. 6-Phosphogluconolactonase (EC 3.1.1.31), encoded by 1116216.3.1780_32.peg. Rhea 12559; KEGG R02035; MetaNetX MNXR102539.
- 6-Phospho-D-gluconate + NADP+ -> CO2 + NADPH + D-ribulose 5-phosphate(2-) in the cytosol. Phosphogluconate Dehydrogenase (EC 1.1.1.351, 1.1.1.44), encoded by 1116216.3.1349_18.peg. Rhea 10119; KEGG R01528; MetaNetX MNXR100389.
- D-ribulose 5-phosphate(2-) <-> D-xylulose 5-phosphate(2-) in the cytosol. Ribulose 5-Phosphate 3-Epimerase (EC 5.1.3.1), encoded by MQE_RS10195. KEGG R01529; MetaNetX MNXR104083.
- alpha-D-Ribose 5-phosphate <-> D-ribulose 5-phosphate(2-) in the cytosol. Ribose-5-Phosphate Isomerase (EC 5.3.1.6), encoded by MQE_RS15890. MetaNetX MNXR104084.
- ATP + D-gluconate -> 6-Phospho-D-gluconate + ADP + H+ in the cytosol. gluconokinase (EC 2.7.1.12), encoded by MQE_RS16825. Rhea 19436; KEGG R01737; MetaNetX MNXR100390.
- alpha-D-Ribose 1-phosphate <-> alpha-D-Ribose 5-phosphate in the cytosol. Phosphopentomutase (EC 5.4.2.-, 5.4.2.2, 5.4.2.7), encoded by MQE_RS05015. MetaNetX MNXR103115.
- ATP + alpha-D-Ribose 5-phosphate <-> AMP + H+ + 5-Phospho-alpha-D-ribose 1-diphosphate in the cytosol. Phosphoribosylpyrophosphate Synthetase (EC 2.7.6.1), encoded by MQE_RS06765. MetaNetX MNXR103215.
- ATP + D-ribose -> ADP + H+ + alpha-D-Ribose 5-phosphate in the cytosol. Ribokinase (EC 2.7.1.15), encoded by MQE_RS05690. MetaNetX MNXR103431.
- ATP + D-ribulose -> ADP + H+ + D-ribulose 5-phosphate(2-) in the cytosol. D-Ribulokinase (EC 2.7.1.47), encoded by MQE_RS07085.
- ATP + L-Ribulose -> ADP + H+ + L-Ribulose 5-phosphate in the cytosol. L-ribulokinase (L-ribulose) (EC 2.7.1.16), encoded by MQE_RS07085. MetaNetX MNXR5448.
- NAD+ + xylitol <-> H+ + NADH + D-xylulose in the cytosol. Xylitol Dehydrogenase (D-Xyulose-Forming) (EC 1.1.1.9), encoded by MQE_RS05600 or MQE_RS05620. MetaNetX MNXR84426.

Genes: MQE_RS05690, MQE_RS05010, MQE_RS14865, MQE_RS14800, MQE_RS17375, MQE_RS11745, 1116216.3.1349_18.peg, MQE_RS16825, MQE_RS12700, 1116216.3.1780_32.peg, MQE_RS05015, MQE_RS06765, MQE_RS07085, MQE_RS10195, MQE_RS15890, 1116216.3.1603_41.peg, 1116216.3.1181_42.peg, MQE_RS05600, MQE_RS05620